Teichoic acid biosynthesis - Saccharolobus islandicus M.14.25
KEGG pathway sia00552
Organism: Saccharolobus islandicus M.14.25 (Prokaryotes > Archaea > Thermoproteota > Saccharolobus)
Derived from the reference map by orthology, which does not show that the pathway is active here.
Class: Metabolism > Glycan biosynthesis and metabolism

Teichoic acids (TAs) are a class of cell surface glycopolymers found in the cell wall of Gram-positive bacteria. They are anionic polymers consisting of glycerol phosphate (GroP) or ribitol phosphate (RboP) repeat units linked by phosphodiester bonds. There are two types of teichoic acids: wall teichoic acid (WTA), which is attached to peptidoglycan by a disaccharide linkage unit, and lipoteichoic acid (LTA), which is attached to the plasma membrane by the Glc-DAG anchor. The repat units of both WTA and LTA may further be modified by glycosyl residues and/or D-alanine esters, generating structural variations.

Reactions:
  di-trans,poly-cis-Undecaprenyl diphosphate => di-trans,poly-cis-Undecaprenyl phosphate. di-trans,poly-cis-Undecaprenyl diphosphate + H2O <=> di-trans,poly-cis-Undecaprenyl phosphate + Orthophosphate (R05627, EC 3.6.1.27). Catalysed by undecaprenyl-diphosphatase: M1425_0759.
